F. saccharivorans H1 (complicatedZ/CGP): Peptidoglycan biosynthesis
Organism: an organism or community that the file does not name
7 reactions and 6 genes.
The model file names no subsystems; reactions are grouped by the subsystem or pathway that their identifiers have in BiGG, VMH, KEGG or MetaCyc, so a group may be only a fragment of its pathway.

1. UDP-N-acetylmuramoyl-L-alanyl-D-glutamyl-L-lysine:alanyl-D-alanine, EC 6.3.2.10
   ATP + Ala-Ala + UDP-N-acetylmuramoyl-L-alanyl-gamma-D-glutamyl-L-lysine -> ADP + Phosphate + H+ + UDPMurAc(oyl-L-Ala-D-gamma-Glu-L-Lys-D-Ala-D-Ala)  (cytosol)
   Genes: NOIBFMEG_01634

2. UDPMurAc(oyl-L-Ala-D-gamma-Glu-L-Lys-D-Ala-D-Ala):undecaprenyl-phosphate phospho-N-acetylmuramoyl-pentapeptide-transferase, EC 2.7.8.13
   Undecaprenylphosphate + UDPMurAc(oyl-L-Ala-D-gamma-Glu-L-Lys-D-Ala-D-Ala) <-> UMP + MurAc(oyl-L-Ala-D-gamma-Glu-L-Lys-D-Ala-D-Ala)-diphospho- undecaprenol  (cytosol)
   Genes: NOIBFMEG_00038

3. UDP-N-acetylmuramoyl-L-alanyl-gamma-D-glutamyl-meso-2,6-diaminopimeloyl-D-alanyl-D-alanine:undecaprenyl-phosphate phospho-N-acetylmuramoyl-pentapeptide-transferase, EC 2.7.8.13
   Undecaprenylphosphate + UDP-N-acetylmuramoyl-L-alanyl-D-glutamyl-6-carboxy-L-lysyl-D-alanyl- D-alanine <-> UMP + Undecaprenyl-diphospho-N-acetylmuramoyl-L-alanyl-D-glutamyl-meso-2-6-diaminopimeloyl-D-alanyl-D-alanine  (cytosol)
   Genes: NOIBFMEG_00038

4. UDP-N-acetyl-D-glucosamine:undecaprenyl-diphospho-N-acetylmuramoyl-L-alanyl-gamma-D-glutamyl-meso-2,6-diaminopimeloyl-D-alanyl-D-alanine 4-beta-N-acetylglucosaminlytransferase, EC 2.4.1.227
   UDP-N-acetylglucosamine + Undecaprenyl-diphospho-N-acetylmuramoyl-L-alanyl-D-glutamyl-meso-2-6-diaminopimeloyl-D-alanyl-D-alanine <-> UDP + Undecaprenyl-diphospho-N-acetylmuramoyl--N-acetylglucosamine-L-ala-D-glu-meso-2-6-diaminopimeloyl-D-ala-D-ala  (cytosol)
   Genes: NOIBFMEG_02501

5. UDP-N-acetyl-D-glucosamine:N-acetyl-alpha-D-muramyl(oyl-L-Ala-gamma-D-Glu-L-Lys-D-Ala-D-Ala)-diphosphoundecaprenol 4-beta-N-acetylglucosaminlytransferase, EC 2.4.1.227
   UDP-N-acetylglucosamine + MurAc(oyl-L-Ala-D-gamma-Glu-L-Lys-D-Ala-D-Ala)-diphospho- undecaprenol <-> UDP + Undecaprenyl-diphospho-N-acetylmuramoyl-(N-acetylglucosamine)-L-alanyl-gamma-D-glutamyl-L-lysyl-D-alanyl-D-alanine  (cytosol)
   Genes: NOIBFMEG_02501

6. Undecaprenyl-diphospho-N-acetylmuramoyl-(N-acetylglucosamine)-L-alanyl-gamma-D-glutamyl-L-lysyl-D-alanyl-D-alanine:ammonia ligase (ADP-forming), EC 6.3.5.-
   ATP + NH3 + Undecaprenyl-diphospho-N-acetylmuramoyl-(N-acetylglucosamine)-L-alanyl-gamma-D-glutamyl-L-lysyl-D-alanyl-D-alanine -> ADP + Phosphate + H+ + Undecaprenyl-diphospho-N-acetylmuramoyl-(N-acetylglucosamine)-L-alanyl-D-isoglutaminyl-L-lysyl-D-alanyl-D-alanine  (cytosol)
   Genes: NOIBFMEG_01465

7. Undecaprenyl-diphosphate phosphohydrolase, EC 3.6.1.27
   H2O + Bactoprenyl diphosphate -> Phosphate + 2 H+ + Undecaprenylphosphate  (cytosol)
   Genes: NOIBFMEG_01019 or NOIBFMEG_01148

Genes: NOIBFMEG_00038, NOIBFMEG_01465, NOIBFMEG_01634, NOIBFMEG_01019, NOIBFMEG_01148, NOIBFMEG_02501